868129.3 (emmamglass/bacterialvaginosis_interactions): Pantothenate and CoA biosynthesis
Organism: Prevotella bivia DSM 20514
10 reactions and 8 genes.
The model file names no subsystems; reactions are grouped by the subsystem or pathway that their identifiers have in BiGG, VMH, KEGG or MetaCyc, so a group may be only a fragment of its pathway.
Gene identifiers with a prefix, such as sdz:Asd1617_00381, appear to be sequence matches in KEGG and can belong to other species.

1. (R)-Pantoate:NADP+ 2-oxidoreductase, EC 1.1.1.169
   Pantoate + NADP <-> 2-Dehydropantoate + NADPH + H+  (cytosol)
   Genes: sdz:Asd1617_00381

2. 3-CH3-2-OXOBUTANOATE-OH-CH3-XFER-RXN, EC 2.1.2.11
   H2O + 3-Methyl-2-oxobutanoate + 5-10-Methylenetetrahydrofolate <-> Tetrahydrofolate + 2-Dehydropantoate  (cytosol)
   Genes: pmz:HMPREF0659_A6837

3. CoA:apo-[acyl-carrier-protein] pantetheinephosphotransferase, EC 2.7.8.-, 2.7.8.7
   apo-ACP + CoA <-> Adenosine 3-5-bisphosphate + ACP  (cytosol)
   Genes: pit:PIN17_A1598

4. ATP:pantothenate 4'-phosphotransferase, EC 2.7.1.33, 2.7.1.34
   Pantetheine + ATP <-> Phosphopantetheine + ADP + H+  (cytosol)
   Genes: pfus:ADJ77_09745

5. Pantetheine-Phosphate Adenylyltransferase, EC 2.7.7.3
   Phosphopantetheine + ATP -> PPi + Dephospho-CoA  (cytosol)
   Genes: pmz:HMPREF0659_A5058

6. Dephospho-Coa Kinase, EC 2.7.1.24
   ATP + Dephospho-CoA -> ADP + CoA + H+  (cytosol)
   Genes: pmz:HMPREF0659_A6028 or pdt:Prede_1602

7. ATP:pantothenate 4'-phosphotransferase, EC 2.7.1.33
   ATP + PAN <-> ADP + H+ + 4-phosphopantothenate  (cytosol)
   Genes: pfus:ADJ77_09745

8. (R)-4'-Phosphopantothenate:L-Cysteine Ligase, EC 6.3.2.5
   4-phosphopantothenate + CTP + L-Cysteine -> PPi + CMP + 2 H+ + (R)-4'-Phosphopantothenoyl-L-cysteine  (cytosol)
   Genes: poc:NCTC13071_01806

9. N-[(R)-4'-Phosphopantothenoyl]-L-cysteine carboxy-lyase, EC 4.1.1.36
   (R)-4'-Phosphopantothenoyl-L-cysteine + H+ -> CO2 + Phosphopantetheine  (cytosol)
   Genes: poc:NCTC13071_01806

10. ATP:pantothenate 4'-phosphotransferase, EC 2.7.1.33
   N-Pantothenoylcysteine + ATP <-> ADP + H+ + (R)-4'-Phosphopantothenoyl-L-cysteine  (cytosol)
   Genes: pfus:ADJ77_09745

Genes: pmz:HMPREF0659_A5058, sdz:Asd1617_00381, pmz:HMPREF0659_A6028, pdt:Prede_1602, pit:PIN17_A1598, poc:NCTC13071_01806, pmz:HMPREF0659_A6837, pfus:ADJ77_09745